Alanine and aspartate metabolism in Paenibacillus sp HGF7
Subsystem of AGORA2 Paenibacillus sp HGF7, a genome-scale metabolic model of Paenibacillus sp HGF7, version 2.01. It holds 7 reactions and 17 genes.
Reactions are grouped by the subsystem they have in other AGORA2 strains.

1. Alanine dehydrogenase (EC 1.4.1.1)
   L-alanine + H2O + NAD+ <-> H+ + NADH + Ammonium + Pyruvate  (cytoplasm)
   Genes: HMPREF9413_RS27760

2. Alanine Racemase, EC 5.1.1.1
   L-alanine <-> D-alanine  (cytoplasm)
   Genes: HMPREF9413_RS27765 or HMPREF9413_RS18635

3. D-alanine--D-alanine ligase (EC 6.3.2.4)
   2 D-alanine + ATP -> ADP + D-Alanyl-D-alanine + H+ + phosphate  (cytoplasm)

4. Argininosuccinate Synthase, EC 6.3.4.5
   L-aspartate + ATP + L-citrulline -> AMP + N(omega)-(L-Arginino)succinate + H+ + Diphosphate  (cytoplasm)
   Genes: HMPREF9413_RS27290

5. Argininosuccinate Lyase, EC 4.3.2.1
   N(omega)-(L-Arginino)succinate <-> L-arginine + Fumarate  (cytoplasm)
   Genes: HMPREF9413_RS27285 or HMPREF9413_RS14125

6. Asparagine Synthase (Glutamine-Hydrolysing), EC 6.3.5.4
   L-aspartate + ATP + L-glutamine + H2O -> AMP + L-asparagine + L-glutamate + H+ + Diphosphate  (cytoplasm)
   Genes: HMPREF9413_RS14165

7. Aspartate Transaminase, EC 2.6.1.1
   2-Oxoglutarate + L-aspartate <-> L-glutamate + Oxaloacetate  (cytoplasm)
   Genes: HMPREF9413_RS05190 or HMPREF9413_RS23350 or HMPREF9413_RS28150 or HMPREF9413_RS24320 or HMPREF9413_RS12705 or HMPREF9413_RS24340 or HMPREF9413_RS18470 or HMPREF9413_RS23430 or HMPREF9413_RS21760 or HMPREF9413_RS18465

Genes: HMPREF9413_RS27760, HMPREF9413_RS27765, HMPREF9413_RS18635, HMPREF9413_RS27285, HMPREF9413_RS14125, HMPREF9413_RS27290, HMPREF9413_RS14165, HMPREF9413_RS05190, HMPREF9413_RS23350, HMPREF9413_RS28150, HMPREF9413_RS24320, HMPREF9413_RS12705, HMPREF9413_RS24340, HMPREF9413_RS18470, HMPREF9413_RS23430, HMPREF9413_RS21760, HMPREF9413_RS18465